universe_grampos (cdanielmachado/carveme): Alternate Carbon, Ascorbate and Aldarate Metabolism
Organism: an organism or community that the file does not name
5 reactions.
The model file names no subsystems; reactions are grouped by the subsystem or pathway that their identifiers have in BiGG, VMH, KEGG or MetaCyc, so a group may be only a fragment of its pathway.

- 5-Dehydro-4-deoxy-D-glucarate + H+ => 2 5 Dioxopentanoate + CO2 + H2O in the cytosol. 5 dehydro 4 deoxyglucarate dehydratase   decarboxylating, no gene assigned.
- 2 5 Dioxopentanoate + H2O + NADP+ <=> 2-Oxoglutarate + 2 H+ + NADPH in the cytosol. Ketoglutarate semialdehyde dehydrogenase, no gene assigned.
- 2,5-diketo-D-gluconate + H+ + NADPH => 2-Dehydro-D-gluconate + NADP+ in the cytosol. 2 5 diketo D gluconate reductase, no gene assigned.
- D-Galacturonate + H2O + NAD+ <=> D-Galactarate + 2 H+ + NADH in the cytosol. Galacturonate dehydrogenase, no gene assigned.
- D-Glucuronate + H2O + NAD+ <=> D-Glucarate + 2 H+ + NADH in the cytosol. Glucoronate dehydrogenase, no gene assigned.